A KEGG organism pathway
Organism: Sporosarcina sp. P37 (Prokaryotes > Bacteria > Bacilli > Sporosarcina)
Genes are placed on KEGG's reference pathway by orthology. The organism may not use every step.

[Reactions]
  L-Methionine => S-Adenosyl-L-methionine. Orthophosphate + Diphosphate + S-Adenosyl-L-methionine <=> ATP + L-Methionine + H2O (R00177, EC 2.5.1.6). Catalysed by S-adenosylmethionine synthetase: SporoP37_04120.
  3-Dehydroshikimate => 3,5-Dehydroshikimate. 3-Dehydroshikimate + NADP+ <=> 3,5-Dehydroshikimate + NADPH + H+ (R12885, EC 1.1.1.25). Catalysed by shikimate dehydrogenase: SporoP37_16230.

Name of this pathway: Biosynthesis of various plant secondary metabolites - Sporosarcina sp. P37
KEGG pathway spop00999
Class: Metabolism > Biosynthesis of other secondary metabolites
